One subsystem of 2702.462 (emmamglass/bacterialvaginosis_interactions), a genome-scale metabolic model of Gardnerella vaginalis: 8 reactions and 6 genes.
The model file names no subsystems; reactions are grouped by the subsystem or pathway that their identifiers have in BiGG, VMH, KEGG or MetaCyc, so a group may be only a fragment of its pathway.
Identifiers like gva:HMPREF0424_1158 are KEGG genes, often of other species, which seem to stand in for this genome's matching genes.

1. Hydroxyethylthiazole Kinase, EC 2.7.1.50
   4-Methyl-5--2-hydroxyethyl-thiazole + ATP ⇌ 4-Methyl-5--2-phosphoethyl-thiazole + ADP + H+  (cytosol)
   Genes: gva:HMPREF0424_1158

2. Hydroxymethylpyrimidine Kinase (Phosphorylating), EC 2.7.1.49
   Toxopyrimidine + ATP ⇌ ADP + H+ + 4-Amino-5-phosphomethyl-2-methylpyrimidine  (cytosol)
   Genes: gva:HMPREF0424_1159

3. Hydroxymethylpyrimidine Phosphokinase, EC 2.7.4.7
   4-Amino-5-phosphomethyl-2-methylpyrimidine + ATP ⇌ 4-Amino-2-methyl-5-diphosphomethylpyrimidine + ADP  (cytosol)
   Genes: gva:HMPREF0424_1159

4. glycine oxidase, EC 1.4.3.19
   Glycine → Iminoglycine + 2 H+  (cytosol)
   Genes: gva:HMPREF0424_1286

5. ATP:thiamine phosphotransferase, EC 2.7.1.89
   Thiamine phosphate + ADP → Thiamin + ATP  (cytosol)
   Genes: zal:AZF00_06200

6. Thiamine Pyrophosphokinase, EC 2.7.6.2
   ATP + Thiamin ⇌ AMP + TPP + H+  (cytosol)
   Genes: gva:HMPREF0424_0473

7. Thiamin Diphosphate Phosphohydrolase, EC 3.6.1.15
   TPP + H2O ⇌ Phosphate + H+ + Thiamine phosphate  (cytosol)
   Genes: psuu:Psuf_007680

8. Rxnqt-4191.D, EC 3.1.3.-, 3.1.3.100, 3.1.3.2
   H2O + Thiamine phosphate → Phosphate + H+ + Thiamin  (cytosol)
   Genes: psuu:Psuf_007680

Genes: gva:HMPREF0424_1158, zal:AZF00_06200, psuu:Psuf_007680, gva:HMPREF0424_0473, gva:HMPREF0424_1159, gva:HMPREF0424_1286

Subsystem: Thiamine metabolism